Cardiolipin Biosynthesis CL(a-13:0/i-21:0/i-13:0/i-15:0)[rac] (SMP0529190)

Organism: Mus musculus
Category: Metabolite Pathway / Metabolic

Description:
Cardiolipin (CL) is an important component of the inner mitochondrial membrane where it constitutes about 20% of the total lipid composition. It is essential for the optimal function of numerous enzymes that are involved in mitochondrial energy metabolism (Wikipedia). Cardiolipin biosynthesis occurs mainly in the mitochondria, but there also exists an alternative synthesis route for CDP-diacylglycerol that takes place in the endoplasmic reticulum. This second route may supplement this pathway. All membrane-localized enzymes are coloured dark green in the image. First, dihydroxyacetone phosphate (or glycerone phosphate) from glycolysis is used by the cytosolic enzyme glycerol-3-phosphate dehydrogenase [NAD(+)] to synthesize sn-glycerol 3-phosphate. Second, the mitochondrial outer membrane enzyme glycerol-3-phosphate acyltransferase esterifies an acyl-group to the sn-1 position of sn-glycerol 3-phosphate to form 1-acyl-sn-glycerol 3-phosphate (lysophosphatidic acid or LPA). Third, the enzyme 1-acyl-sn-glycerol-3-phosphate acyltransferase converts LPA into phosphatidic acid (PA or 1,2-diacyl-sn-glycerol 3-phosphate) by esterifying an acyl-group to the sn-2 position of the glycerol backbone. PA is then transferred to the inner mitochondrial membrane to continue cardiolipin synthesis. Fourth, magnesium-dependent phosphatidate cytidylyltransferase catalyzes the conversion of PA into CDP-diacylglycerol. Fifth, CDP-diacylglycerol--glycerol-3-phosphate 3-phosphatidyltransferase synthesizes phosphatidylglycerophosphate (PGP). Sixth, phosphatidylglycerophosphatase and protein-tyrosine phosphatase dephosphorylates PGP to form phosphatidylglycerol (PG). Last, cardiolipin synthase catalyzes the synthesis of cardiolipin by transferring a phosphatidyl group from a second CDP-diacylglycerol to PG. It requires a divalent metal cation cofactor.

Proteins:
Glycerol-3-phosphate dehydrogenase [NAD(+)], cytoplasmic (Gpd1, P13707); Glycerol-3-phosphate dehydrogenase [NAD(+)], cytoplasmic (Gpd1, Q5DTS5); 1-Acyl-sn-glycerol-3-phosphate acyltransferase epsilon (Agpat5, Q9D1E8); 1-acyl-sn-glycerol-3-phosphate acyltransferase epsilon (Agpat5, Q8CGN6); Phosphatidate cytidylyltransferase 2 (Cds2, Q99L43); Phosphatidate cytidylyltransferase 2 (Cds2, Q6NSU1); CDP-diacylglycerol--glycerol-3-phosphate 3-phosphatidyltransferase, mitochondrial (Pgs1, Q8BHF7); CDP-diacylglycerol--glycerol-3-phosphate 3-phosphatidyltransferase, mitochondrial (Pgs1, Q8R4R7); Phosphatidylglycerophosphatase and protein-tyrosine phosphatase 1 (Ptpmt1, Q66GT5); Phosphatidylglycerophosphatase and protein-tyrosine phosphatase 1 (Ptpmt1, Q9D622); Glycerol-3-phosphate acyltransferase; Cardiolipin synthase

Genes in the diagram:
Gpam, Crls1

Metabolites:
Anteisotridecanoyl-CoA; CDP-DG(a-13:0/i-21:0); CDP-DG(i-13:0/i-15:0); Coenzyme A; Cytidine monophosphate; Cytidine triphosphate; Dihydroxyacetone phosphate; Glycerol 3-phosphate; Hydrogen Ion; Isoheneicosanoyl-CoA; LysoPA(a-13:0/0:0); NAD; NADH; PA(a-13:0/i-21:0); PG(16:0/16:0); PGP(a-13:0/i-21:0); Phosphate; Pyrophosphate; Water

Reactions among these elements:
1. Dihydroxyacetone phosphate + NADH => Glycerol 3-phosphate + NAD; enzyme: Glycerol-3-phosphate dehydrogenase [NAD(+)], cytoplasmic (Gpd1)
2. Anteisotridecanoyl-CoA + Glycerol 3-phosphate => Coenzyme A + LysoPA(a-13:0/0:0); enzyme: Glycerol-3-phosphate acyltransferase
3. LysoPA(a-13:0/0:0) + Isoheneicosanoyl-CoA => PA(a-13:0/i-21:0) + Coenzyme A; enzyme: 1-Acyl-sn-glycerol-3-phosphate acyltransferase epsilon
4. Cytidine triphosphate + PA(a-13:0/i-21:0) => Pyrophosphate + CDP-DG(a-13:0/i-21:0); enzyme: Phosphatidate cytidylyltransferase 2
5. CDP-DG(a-13:0/i-21:0) + Glycerol 3-phosphate => PGP(a-13:0/i-21:0) + Cytidine monophosphate; enzyme: CDP-diacylglycerol--glycerol-3-phosphate 3-phosphatidyltransferase, mitochondrial

References:
PMID 3027100, PMID 3755721, PMID 3015943, PMID 1721057, PMID 16682971, PMID 16141072